Pyruvate metabolism in Gardnerella vaginalis
Subsystem of 2702.334 (emmamglass/bacterialvaginosis_interactions), a genome-scale metabolic model of Gardnerella vaginalis. It holds 4 reactions and 4 genes.
The model file names no subsystems; reactions are grouped by the subsystem or pathway that their identifiers have in BiGG, VMH, KEGG or MetaCyc, so a group may be only a fragment of its pathway.
The model names genes by KEGG entries, such as gva:HMPREF0424_0607. These are probably homologs, not this organism's own genes.

1. NTP:pyruvate O2-phosphotransferase (rxn01667_c), EC 2.7.1.40
   NTP + Pyruvate <-> NDP + Phosphoenolpyruvate + H+  (cytosol)
   Genes: gva:HMPREF0424_0607

2. Phosphoenolpyruvate Carboxylase (rxn32421_c), EC 4.1.1.31
   H2O + CO2 + Phosphoenolpyruvate <-> Phosphate + Oxaloacetate + H+  (cytosol)
   Genes: gva:HMPREF0424_0018

3. Glyoxalase Ii (rxn33079_c), EC 3.1.2.6
   (R)-S-Lactoylglutathione + H2O <-> GSH + D-Lactate + H+  (cytosol)
   Genes: hde:HDEF_2129

4. Pyruvate Formate Lyase (rxn34258_c), EC 2.3.1.54
   CoA + Pyruvate <-> Acetyl-CoA + Formate  (cytosol)
   Genes: gva:HMPREF0424_0886

Genes: gva:HMPREF0424_0607, hde:HDEF_2129, gva:HMPREF0424_0018, gva:HMPREF0424_0886